output_orthofinder_from_IAI1 (PaulineGHG/aucomana): L-proline biosynthesis I
Organism: an organism or community that the file does not name
3 reactions and 3 genes.

1. gamma-glutamate kinase
   L-glutamate + ATP => γ-L-glutamyl 5-phosphate + ADP  (cytosol)
   Genes: EcHS_A0269

2. gamma-glutamylphosphate reductase
   γ-L-glutamyl 5-phosphate + NADPH + H+ => NADP+ + L-glutamate-5-semialdehyde + phosphate  (cytosol)
   Genes: EcHS_A0270

3. pyrroline-5-carboxylate reductase, NAD(P)-binding
   (S)-1-pyrroline-5-carboxylate + NAD(P)H + 2 H+ => L-proline + NAD(P)+  (cytosol)
   Genes: EcHS_A0454